1129792.0 (lanl/friendlyNets): Fatty Acid Degradation
Organism: Weissella oryzae
10 reactions and 3 genes.
The model file names no subsystems; reactions are grouped by the subsystem or pathway that their identifiers have in BiGG, VMH, KEGG or MetaCyc, so a group may be only a fragment of its pathway.

1. Octanoyl-CoA:oxygen 2-oxidoreductase (rxn02679_c0), EC 1.3.3.6, 1.3.99.-, 1.3.99.13
   FAD + Octanoyl-CoA + H+ <-> FADH2 + (2E)-Octenoyl-CoA  (cytosol)
   Genes: GAK30835.1

2. (S)-3-Hydroxybutanoyl-CoA:NAD+ oxidoreductase (rxn01451_c0), EC 1.1.1.211, 1.1.1.35
   NAD + (S)-3-Hydroxybutyryl-CoA <-> NADH + H+ + Acetoacetyl-CoA  (cytosol)
   Genes: GAK30294.1

3. Acetyl-CoA:acetyl-CoA C-acetyltransferase (rxn00178_c0), EC 2.3.1.9
   2 Acetyl-CoA <-> CoA + Acetoacetyl-CoA  (cytosol)
   Genes: GAK30363.1 or GAK30363.1

4. Lauroyl-CoA:(acceptor) 2,3-oxidoreductase (rxn02720_c0), EC 1.3.3.6, 1.3.99.-, 1.3.99.13
   Lauroyl-CoA + FAD + H+ <-> (2E)-Dodecenoyl-CoA + FADH2  (cytosol)
   Genes: GAK30835.1

5. Decanoyl-CoA:(acceptor) 2,3-oxidoreductase (rxn03253_c0), EC 1.3.3.6, 1.3.99.-, 1.3.99.13
   Decanoyl-CoA + FAD + H+ <-> (2E)-Decenoyl-CoA + FADH2  (cytosol)
   Genes: GAK30835.1

6. Glutaryl-CoA:(acceptor) 2,3-oxidoreductase (decarboxylating) (rxn01802_c0), EC 1.3.99.7
   Glutaryl-CoA + FAD + H+ -> Crotonyl-CoA + CO2 + FADH2  (cytosol)
   Genes: GAK30835.1

7. Butanoyl-CoA:oxygen 2-oxidoreductase (rxn00872_c0), EC 1.3.3.6, 1.3.8.1, 1.3.99.-
   Crotonyl-CoA + FADH2 -> Butyryl-CoA + FAD + H+  (cytosol)
   Genes: GAK30835.1

8. Tetradecanoyl-CoA:(acceptor) 2,3-oxidoreductase (rxn02803_c0), EC 1.3.3.6, 1.3.99.-, 1.3.99.13
   FAD + H+ + Myristoyl-CoA <-> (2E)-Tetradecenoyl-CoA + FADH2  (cytosol)
   Genes: GAK30835.1

9. Palmitoyl-CoA:oxygen 2-oxidoreductase (rxn00946_c0), EC 1.3.3.6, 1.3.8.9, 1.3.99.-
   Palmitoyl-CoA + FAD + H+ <-> (2E)-Hexadecenoyl-CoA + FADH2  (cytosol)
   Genes: GAK30835.1

10. Hexanoyl-CoA:(acceptor) 2,3-oxidoreductase (rxn03251_c0), EC 1.3.3.6, 1.3.8.1, 1.3.99.-
   FAD + H+ + Hexanoyl-CoA <-> (2E)-Hexenoyl-CoA + FADH2  (cytosol)
   Genes: GAK30835.1

Genes: GAK30835.1, GAK30294.1, GAK30363.1